Path2Models BMID000000140227: Naphthalene degradation
Organism: Burkholderia mallei (strain NCTC 10247)
10 reactions and 8 genes.
The model assigns no subsystems; reactions are grouped by the KEGG pathway of their KEGG reaction, so a group may be only a fragment of its pathway. Arrows are two-way because the pipeline did not curate directions.

- H2O + NADP(+) + 2,5-dihydroxybenzoate <-> H(+) + salicylate + dioxygen + NADPH in the intracellular. salicylate,NADPH:oxygen oxidoreductase (5-hydroxylating) (EC 1.14.13.-), encoded by BMA10247_0101 or BMA10247_A0563 or BMA10247_A2289.
- H2O + (1-naphthyl)methanol + NAD(+) <-> H(+) + NADH(2-) + dioxygen + 1-methylnaphthalene in the intracellular. R06916 (EC 1.14.13.-), encoded by BMA10247_0101 or BMA10247_A0563 or BMA10247_A2289.
- H2O + 3-methylsalicylaldehyde + NAD(+) <-> H(+) + H(+) + NADH(2-) + 3-methylsalicylate in the intracellular. R06914 (EC 1.2.1.-), encoded by BMA10247_A0247 or BMA10247_A0901.
- H(+) + NADH(2-) + 1-naphthaldehyde <-> (1-naphthyl)methanol + NAD(+) in the intracellular. 1-hydroxymethylnaphthalene:NAD+ oxidoreductase (EC 1.1.1.1), encoded by BMA10247_0070 or BMA10247_A0157 or BMA10247_A0189.
- H2O + (2-naphthyl)methanol + NAD(+) <-> H(+) + NADH(2-) + dioxygen + 2-methylnaphthalene in the intracellular. R06926 (EC 1.14.13.-), encoded by BMA10247_0101 or BMA10247_A0563 or BMA10247_A2289.
- H(+) + NADH(2-) + 2-naphthaldehyde <-> (2-naphthyl)methanol + NAD(+) in the intracellular. (2-naphthyl)methanol:NAD+ oxidoreductase (EC 1.1.1.1, 1.1.1.90), encoded by BMA10247_0070 or BMA10247_A0157 or BMA10247_A0189.
- H2O + 2-naphthaldehyde + NAD(+) <-> H(+) + H(+) + NADH(2-) + 2-naphthoate in the intracellular. R06928 (EC 1.2.1.-), encoded by BMA10247_A0247 or BMA10247_A0901.
- H2O + 4-hydroxymethylsalicylaldehyde + NAD(+) <-> H(+) + H(+) + NADH(2-) + 4-Hydroxymethylsalicylate in the intracellular. R06935 (EC 1.2.1.-), encoded by BMA10247_A0247 or BMA10247_A0901.
- H2O + 1-naphthaldehyde + NAD(+) <-> H(+) + H(+) + NADH(2-) + 1-naphthoate in the intracellular. R06918 (EC 1.2.1.-), encoded by BMA10247_A0247 or BMA10247_A0901.
- H2O + NAD(+) + 2,5-dihydroxybenzoate <-> H(+) + NADH(2-) + salicylate + dioxygen in the intracellular. R07709 (EC 1.14.13.-), encoded by BMA10247_0101 or BMA10247_A0563 or BMA10247_A2289.